AGORA 1.03 Actinomyces graevenitzii C83, a genome-scale metabolic model of Actinomyces graevenitzii C83: subsystems with one or two reactions

- 4-Aminobutanal + H2O + NAD+ -> 4-Aminobutanoate + 2 H+ + NADH in the cytosol. Aminobutyraldehyde Dehydrogenase (EC 1.2.1.-, 1.2.1.19, 1.2.1.3), encoded by g.26676.CDS.1355.
- L-aspartate(1-) + H+ -> beta-alanine + CO2 in the cytosol. Aspartate 1-Decarboxylase (EC 4.1.1.11, 4.1.1.15), encoded by 435830.3.peg.1467.
Subsystem: beta-Alanine metabolism

- acyl carrier protein + Acetyl-CoA <-> Acetyl-ACP + CoA in the cytosol. Acetyl Coenzyme A Acp Transacylase (EC 2.3.1.-, 2.3.1.179, 2.3.1.180), encoded by g.26676.CDS.48 and unknown gene.
- acyl carrier protein + Malonyl-CoA <-> CoA + Malonyl-[acyl-carrier protein] in the cytosol. Malonyl Coenzyme A-Acp Transacylase (EC 2.3.1.-, 2.3.1.0, 2.3.1.39), no gene assigned.
Subsystem: Fatty acid oxidation

- L-cysteinylglycine + H2O -> L-cysteine + Glycine in the cytosol. Alanyl Aminopeptidase (Cys-Gly) (EC 3.4.11.1, 3.4.11.2, 3.4.11.23), encoded by (g.26676.CDS.812 or g.26676.CDS.1200) or g.26676.CDS.947 or (g.26676.CDS.274 or g.26676.CDS.779 or g.26676.CDS.535).
- L-cysteinylglycine + L-glutamate(1-) -> Reduced glutathione + H2O in the cytosol. Gamma-glutamyltransferase, encoded by unknown gene.
Subsystem: Glutathione metabolism

- Holocarboxylase (biotin covalent bound to Lys residue of apoC) + ATP + Bicarbonate -> ADP + Carboxybiotin-carboxyl-carrier protein + H+ + phosphate in the cytosol. biotin-carboxyl-carrier-protein:carbon-dioxide ligase (ADP-forming), encoded by g.26676.CDS.146 and unknown gene and g.26676.CDS.146 and unknown gene.
Subsystem: Biotin metabolism

- dTTP + D-Glucose 1-phosphate + H+ -> dTDP-glucose(2-) + Diphosphate in the cytosol. Glucose-1-Phosphate Thymidylyltransferase (EC 2.7.7.24), encoded by g.26676.CDS.616.
- dTDP-glucose(2-) -> dTDP-4-dehydro-6-deoxy-alpha-D-glucose(2-) + H2O in the cytosol. DTDPglucose 4, 6-Dehydratase (EC 4.2.1.46), encoded by g.26676.CDS.722.
Subsystem: Nucleotide sugar metabolism

- D-Galactarate -> 5-Dehydro-4-deoxy-D-glucarate + H2O in the cytosol. galactarate dehydratase (EC 4.2.1.42), encoded by g.26676.CDS.722.
Subsystem: Ascorbate and aldarate metabolism

- L-Glutamyl-tRNA(Glu) + H+ + NADPH -> L-Glutamate 1-semialdehyde + NADP+ + tRNA (Glu) in the cytosol. glutamyl-tRNA reductase (EC 1.2.1.70), encoded by g.26676.CDS.1497.
- ATP + L-glutamate(1-) + tRNA (Glu) -> AMP + L-Glutamyl-tRNA(Glu) + Diphosphate in the cytosol. Glutamyl-tRNA synthetase (EC 6.1.1, 6.1.1.17, 6.1.1.24), encoded by g.26676.CDS.278.
Subsystem: tRNA Charging

- GTP + H2O -> 7,8-dihydroneopterin 3-triphosphate(4-) + Formate + H+ in the cytosol. GTP Cyclohydrolase I (EC 3.5.4.16), encoded by 435830.3.peg.1453.
Subsystem: Tetrahydrobiopterin metabolism

- Isopentenyl diphosphate <-> Dimethylallyl diphosphate in the cytosol. Isopentenyl-Diphosphate D-Isomerase (EC 5.3.3.2), encoded by g.26676.CDS.1062.
- ATP + (R)-mevalonate -> (R)-5-phosphonatomevalonate(3-) + ADP + H+ in the cytosol. Mevalonate Kinase (ATP) Cytosol, encoded by g.26676.CDS.766.
Subsystem: Squalene and cholesterol synthesis

- 2-phosphonatoglycolate(3-) + H2O -> glycolate + phosphate in the cytosol. Phosphoglycolate Phosphatase (EC 3.1.3.18), encoded by g.26676.CDS.135.
Subsystem: Glyoxylate and dicarboxylate metabolism

- H2O + Diphosphate -> H+ + 2 phosphate in the cytosol. Inorganic Diphosphatase (EC 3.6.1.1), encoded by g.26676.CDS.1678.
Subsystem: Oxidative phosphorylation

- H2O + triphosphate(5-) -> H+ + phosphate + Diphosphate in the cytosol. Inorganic Triphosphatase (EC 3.6.1.25), no gene assigned.
Subsystem: Miscellaneous

- H2O + Raffinose -> D-Fructose + Melibiose in the cytosol. raffinose hydrolyzing enzyme (EC 3.2.1.26), encoded by g.26676.CDS.798.
Subsystem: Plant polysaccharide degradation

- NAD+ + All-trans-Retinol <-> H+ + NADH + All-trans-Retinal in the cytosol. Retinol Dehydrogenase (All-Trans) (EC 1.1.1.1, 1.1.1.105), encoded by g.26676.CDS.1261.
Subsystem: Vitamin A metabolism

- 2 H+ + 2 superoxide -> Hydrogen peroxide + O2 in the cytosol. Superoxide Dismutase (EC 1.15.1.1), encoded by g.26676.CDS.373.
Subsystem: ROS detoxification

- H2O + Peptide-L-methionine + Oxidized thioredoxin <-> Peptide-L-methionine (R)-S-oxide + Reduced thioredoxin in the cytosol. Peptide-methionine thioredoxin-disulfide S-oxidoreductase, encoded by g.26676.CDS.1621.
Subsystem: Others

- H+ + NADPH + Oxidized thioredoxin <-> NADP+ + Reduced thioredoxin in the cytosol. Thioredoxin reductase (EC 1.8.1.9), encoded by g.26676.CDS.1482.
- 2 Reduced glutathione + thiosulfate(2-) <-> Oxidized glutathione + Hydrogen sulfide + Sulfite in the cytosol. Thiosulfate thiol sulfurtransferase, encoded by g.26676.CDS.74.
Subsystem: Sulfur metabolism

- ATP + D-glycerate -> 3-Phospho-D-glycerate + ADP + H+ in the cytosol. ATP:(R)-Glycerate 3-Phosphotransferase Ec:2.7.1.31, encoded by g.26676.CDS.58.
Subsystem: Unassigned

- N-[(R)-pantothenoyl]-L-cysteinate + ATP <-> N-((R)-4-Phosphopantothenoyl)-L-cysteine + ADP + H+ in the cytosol. ATP:Pantothenate 4-Phosphotransferase (EC 2.7.1.33), encoded by g.26676.CDS.1677.
Subsystem: CoA catabolism

- NAD+ + 5beta-cholestane-3alpha,7alpha,26-triol <-> H+ + NADH + 3alpha,7alpha-dihydroxy-5beta-cholestan-26-al in the cytosol. Alcohol Dehydrogenase Bile Acid Biosynthesis, encoded by g.26676.CDS.1261.
Subsystem: Bile acid synthesis